Cysteine and methionine metabolism in Pseudomonas putida KT2440
Subsystem of RA4 (SystemsBioinformatics/pub-data), a genome-scale metabolic model of Pseudomonas putida KT2440. It holds 36 reactions and 43 genes.

- Orthophosphate + Diphosphate + S-Adenosyl-L-methionine <=> H2O + ATP + L-Methionine in the system. ATP:L-methionine S-adenosyltransferase (EC 2.5.1.6), encoded by PP_4967.
- S-Adenosyl-L-methionine + L-Homocysteine <=> S-Adenosyl-L-homocysteine + L-Methionine in the system. S-Adenosyl-L-methionine:L-homocysteine S-methyltransferase (EC 2.1.1.10), encoded by PP_2776 or PP_0658.
- H2O + S-Adenosyl-L-homocysteine <=> L-Homocysteine + Adenosine in the system. S-Adenosyl-L-homocysteine hydrolase (EC 3.3.1.1), encoded by PP_4976.
- L-Homocysteine + 5-Methyltetrahydrofolate <=> L-Methionine + Tetrahydrofolate in the system. 5-Methyltetrahydrofolate:L-homocysteine S-methyltransferase (EC 2.1.1.13), encoded by PP_2375.
- H2O + L-Methionine => Ammonia + 2-Oxobutanoate + Methanethiol in the system. L-methionine methanethiol-lyase (deaminating;2-oxobutanoate-forming) (EC 4.4.1.11), encoded by PP_0659 or PP_1308 or PP_4594.
- H2O + O-Succinyl-L-homoserine <=> Ammonia + Succinate + 2-Oxobutanoate in the system. O-Succinyl-L-homoserine succinate-lyase (deaminating; 2-oxobutanoate-forming) (EC 2.5.1.48), encoded by PP_0659.
- Hydrogen sulfide + O-Succinyl-L-homoserine <=> Succinate + L-Homocysteine in the system. O4-succinyl-L-homoserine:hydrogen sulfide S-(3-amino-3-carboxypropyl)transferase; (EC 2.5.1.48, 2.5.1.-), encoded by PP_0659 or PP_2001.
- L-Cysteine + O-Succinyl-L-homoserine <=> Succinate + L-Cystathionine in the system. O-Succinyl-L-homoserine succinate-lyase (adding cysteine) (EC 2.5.1.48), encoded by PP_0659.
- H2O + L-Cystathionine <=> Ammonia + Pyruvate + L-Homocysteine in the system. L-cystathionine L-homocysteine-lyase (deaminating; pyruvate-forming) (EC 4.4.1.8), encoded by PP_0659 or PP_4594 or PP_4348.
- H2O + L-Cysteine <=> Ammonia + Pyruvate + Hydrogen sulfide in the system. L-cysteine hydrogen-sulfide-lyase (deaminating; pyruvate-forming) (EC 4.4.1.1, 4.4.1.8, 4.4.1.28), encoded by PP_0659 or PP_4594 or PP_4348.
- Sulfite + Mercaptopyruvate <=> Pyruvate + Thiosulfate in the system. 3-Mercaptopyruvate:cyanide sulfurtransferase (EC 2.8.1.2), encoded by PP_5118 or PP_4907.
- Thiosulfate + O-Acetyl-L-serine => Acetate + S-Sulfo-L-cysteine in the system. O3-acetyl-L-serine acetate-lyase (adding hydrogen sulfide) (EC 2.5.1.47), encoded by PP_1654.
- Hydrogen sulfide + O-Acetyl-L-serine <=> Acetate + L-Cysteine in the system. O3-acetyl-L-serine:hydrogen-sulfide 2-amino-2-carboxyethyltransferase; (EC 2.5.1.47, 2.5.1.65), encoded by PP_4571 or PP_1654 or PP_1113.
- Hydrogen sulfide + O-Acetyl-L-homoserine <=> Acetate + L-Homocysteine in the system. O-acetyl-L-homoserine:hydrogen sulfide S-(3-amino-3-carboxypropyl)transferase; (EC 2.5.1.49), encoded by PP_0659 or PP_2528.
- L-Cysteine + O-Acetyl-L-homoserine <=> Acetate + L-Cystathionine in the system. O-Acetyl-L-homoserine succinate-lyase (adding cysteine) (EC 2.5.1.48), encoded by PP_0659.
- L-Homocysteine + 5-Methyltetrahydropteroyltri-L-glutamate <=> L-Methionine + Tetrahydropteroyltri-L-glutamate in the system. 5-Methyltetrahydropteroyltri-L-glutamate:L-homocysteine S-methyltransferase (EC 2.1.1.14), encoded by PP_2698 or PP_4637.
- L-Glutamate + 4-Methylthio-2-oxobutanoic acid <=> 2-Oxoglutarate + L-Methionine in the system. 2-keto-4-methylthiobutyrate transamination (EC 2.6.1.5, 2.6.1.57), encoded by PP_0817 or PP_3786 or PP_1972 or PP_3590.
- 2-Oxoglutarate + L-Cysteine <=> Glutamate + Mercaptopyruvate in the system. L-cysteine:2-oxoglutarate aminotransferase (EC 2.6.1.1), encoded by PP_4692 or PP_3786 or PP_1972.
- 2-Oxoglutarate + L-Cysteate <=> L-Glutamate + 3-Sulfopyruvate in the system. L-cysteate:2-oxoglutarate aminotransferase (EC 2.6.1.1), encoded by PP_4692 or PP_3786 or PP_1972.
- 2-Oxoglutarate + 3-Sulfino-L-alanine <=> L-Glutamate + 3-Sulfinylpyruvate in the system. 3-sulfino-L-alanine:2-oxoglutarate aminotransferase (EC 2.6.1.1), encoded by PP_4692 or PP_3786 or PP_1972.
- 2-Oxoglutarate + (S)-2-Aminobutanoate <=> L-Glutamate + 2-Oxobutanoate in the system. 2-aminobutanoate:2-oxoglutarate aminotransferase (EC 2.6.1.42), encoded by PP_3511.
- ATP + L-Glutamate + (S)-2-Aminobutanoate <=> ADP + Orthophosphate + gamma-L-Glutamyl-L-2-aminobutyrate in the system. L-glutamate:2-aminobutanoate gamma-ligase (ADP-forming) (EC 6.3.2.2), encoded by PP_0243.
- ATP + Glycine + gamma-L-Glutamyl-L-2-aminobutyrate <=> ADP + Orthophosphate + Ophthalmate in the system. gamma-L-glutamyl-L-2-aminobutyrate:glycine ligase (ADP-forming) (EC 6.3.2.3), encoded by PP_4993.
- NAD+ + (S)-3-Sulfolactate <=> NADH + H+ + 3-Sulfopyruvate in the system. (R)-2-hydroxyacid:NAD+ oxidoreductase (EC 1.1.1.310), encoded by PP_3225.
- NAD+ + (2R)-3-Sulfolactate <=> NADH + H+ + 3-Sulfopyruvate in the system. (2R)-3-sulfolactate:NAD+ oxidoreductase (EC 1.1.1.37, 1.1.1.337), encoded by PP_0654.
- NADP+ + (2R)-3-Sulfolactate <=> NADPH + H+ + 3-Sulfopyruvate in the system. (2R)-3-sulfolactate:NADP+ oxidoreductase (EC 1.1.1.338), encoded by PP_2835.
- H2O + S-Adenosyl-L-homocysteine <=> Adenine + S-Ribosyl-L-homocysteine in the system. S-Adenosyl-L-homocysteine homocysteinylribohydrolase (EC 3.2.2.9), encoded by PP_3254.
- H2O + 5'-Methylthioadenosine <=> Adenine + 5-Methylthio-D-ribose in the system. methylthioadenosine methylthioribohydrolase (EC 3.2.2.9, 3.2.2.16), encoded by PP_3254.
- S-Adenosyl-L-methionine + DNA cytosine <=> S-Adenosyl-L-homocysteine + DNA 5-methylcytosine in the system. S-adenosyl-L-methionine:DNA (cytosine-5-)-methyltransferase (EC 2.1.1.37), encoded by PP_3989 or PP_3912 or PP_3029.
- Acetyl-CoA + L-Serine <=> CoA + O-Acetyl-L-serine in the system. acetyl-CoA:L-serine O-acetyltransferase (EC 2.3.1.30), encoded by PP_0840 or PP_0228 or PP_1110 or PP_3136.
- H2O + 1-Aminocyclopropane-1-carboxylate => Ammonia + 2-Oxobutanoate in the system. 1-aminocyclopropane-1-carboxylate aminohydrolase (isomerizing); (EC 3.5.99.7), encoded by PP_2009.
- Acetyl-CoA + L-Homoserine <=> CoA + O-Acetyl-L-homoserine in the system. Acetyl-CoA:L-homoserine O-acetyltransferase (EC 2.3.1.31), encoded by PP_5097.
- Thioredoxin + L-Methionine S-oxide => H2O + L-Methionine + Thioredoxin disulfide in the system. L-methionine:oxidized-thioredoxin S-oxidoreductase (EC 1.8.4.13, 1.8.4.14), encoded by PP_1877.
- H2O + L-Cystine => Ammonia + Pyruvate + Thiocysteine in the system. L-Cystine L-Cysteine-lyase (deaminating) (EC 4.4.1.1, 4.4.1.8), encoded by PP_0659 or PP_4594 or PP_4348.
- S-Methyl-5-thio-D-ribose 1-phosphate <=> S-Methyl-5-thio-D-ribulose 1-phosphate in the system. 5-Methylthio-5-deoxy-D-ribose-1-phosphate ketol-isomerase (EC 5.3.1.23), encoded by PP_1766.
- H2O + 5'-Methylthioadenosine <=> Ammonia + 5'-S-Methyl-5'-thioinosine in the system. S-methyl-5'-thioadenosine amidohydrolase (EC 3.5.4.31), encoded by PP_2584 or PP_3209.

Genes: PP_4967, PP_4976, PP_3254, PP_0840, PP_0228, PP_1110, PP_3136, PP_2776, PP_0658, PP_0659, PP_1308, PP_4594, PP_4348, PP_4692, PP_3786, PP_1972, PP_4571, PP_1654, PP_1113, PP_2375, PP_2009, PP_2528, PP_2001, PP_5097, PP_1877, PP_5118, PP_4907, PP_2698, PP_4637, PP_1766, PP_3989, PP_3912, PP_3029, PP_3225, PP_0654, PP_2835, PP_0817, PP_3590, PP_2584, PP_3209, PP_3511, PP_0243, PP_4993